One subsystem of Path2Models BMID000000141806, a genome-scale metabolic model of Parachlamydia acanthamoebae (strain UV7): 14 reactions and 12 genes.
The model assigns no subsystems; reactions are grouped by the KEGG pathway of their KEGG reaction, so a group may be only a fragment of its pathway. Arrows are two-way because the pipeline did not curate directions.

1. protoheme IX farnesyltransferase, EC 2.5.1.-
   H2O + heme b + Farnesyl diphosphate <=> diphosphate(3-) + ferroheme o  (intracellular)
   Genes: PUV_00570

2. L-glutamate:tRNA(Glu) ligase (AMP-forming), EC 6.1.1.17, 6.1.1.24
   ATP + L-glutamate + tRNA(Glu) <=> diphosphate(3-) + AMP + L-glutamyl-tRNA(Glu)  (intracellular)
   Genes: PUV_03600

3. L-glutamate-semialdehyde: NADP+ oxidoreductase(L-glutamyl-tRNA(Glu)-forming), EC 1.2.1.70
   H(+) + NADPH + L-glutamyl-tRNA(Glu) <=> (S)-4-amino-5-oxopentanoic acid zwitterion + NADP(+) + tRNA(Glu)  (intracellular)
   Genes: PUV_20500

4. (S)-4-Amino-5-oxopentanoate 4,5-aminomutase, EC 5.4.3.8
   5-aminolevulinate <=> (S)-4-amino-5-oxopentanoic acid zwitterion  (intracellular)
   Genes: PUV_12530

5. protoheme ferro-lyase (protoporphyrin-forming), EC 4.99.1.1
   2 H(+) + heme b <=> Fe(2+) + Protoporphyrin  (intracellular)
   Genes: PUV_22680

6. protoporphyrinogen-IX:oxygen oxidoreductase, EC 1.3.3.4
   3 hydrogen peroxide + Protoporphyrin <=> protoporphyrinogen(2-) + 3 dioxygen  (intracellular)
   Genes: PUV_05940

7. Coproporphyrinogen:oxygen oxidoreductase(decarboxylating), EC 1.3.3.3
   2 H(+) + dioxygen + coproporphyrinogen III(4-) <=> 2 CO(2) + 2 H2O + protoporphyrinogen(2-)  (intracellular)
   Genes: PUV_03210 or PUV_16360

8. coproporphyrinogen-III:S-adenosyl-L-methionine oxidoreductase(decarboxylating), EC 1.3.99.22
   2 CO(2) + 2 5'-deoxyadenosine + protoporphyrinogen(2-) + 2 L-methionine zwitterion <=> 2 S-adenosyl-L-methionine + coproporphyrinogen III(4-)  (intracellular)
   Genes: PUV_16360 or PUV_03210

9. Uroporphyrinogen-III carboxy-lyase, EC 4.1.1.37
   4 H(+) + uroporphyrinogen III(8-) <=> 4 CO(2) + coproporphyrinogen III(4-)  (intracellular)
   Genes: PUV_05950

10. Uroporphyrinogen I carboxy-lyase, EC 4.1.1.37
   4 H(+) + uroporphyrinogen I <=> 4 CO(2) + coproporphyrinogen I  (intracellular)
   Genes: PUV_05950

11. protoporphyrinogen IX:menaquinone oxidoreductase, EC 1.3.5.3
   Protoporphyrin + 3 Menaquinol <=> protoporphyrinogen(2-) + 3 Menaquinone  (intracellular)
   Genes: PUV_05940

12. Hydroxymethylbilane hydro-lyase(cyclizing), EC 4.2.1.75
   H2O + uroporphyrinogen III(8-) <=> preuroporphyrinogen(8-)  (intracellular)
   Genes: PUV_04720

13. porphobilinogen:(4-[2-carboxyethyl]-3-[carboxymethyl]pyrrol-2-yl)methyltransferase (hydrolysing), EC 2.5.1.61, 4.2.1.24, 4.3.1.8
   H2O + 4 porphobilinogen(1-) <=> 4 NH4(+) + preuroporphyrinogen(8-)  (intracellular)
   Genes: PUV_04710

14. 5-aminolevulinate hydro-lyase (adding 5-aminolevulinate and cyclizing; porphobilinogen-forming), EC 4.2.1.24
   H(+) + 2 H2O + porphobilinogen(1-) <=> 2 5-aminolevulinate  (intracellular)
   Genes: PUV_26990

Subsystem: Porphyrin and chlorophyll metabolism